Organism: Escherichia coli HS
Category: Metabolite Pathway / Metabolic
Propagated by homology from SMP0001903

## Description
The pathway can start in various spots. First step in this case starts with NADH interacting with a menaquinone oxidoreductase resulting in the release of a NADH and a hydrogen Ion, at the same time in the inner membrane a menaquinone interacts with 2 electrons and 2 hydrogen ions thus releasing a menaquinol. This allows for 4 hydrogen ions to be transferred from the cytosol to the periplasmic space. The menaquinol then interacts with a trimethylamine N-oxide reductase resulting in the release of 2 hydrogen ion and 2 electrons. At the same time trimethylamine N-oxide and 3 hydrogen ions interact with the enzyme trimethylamine N-oxide reductase resulting in the release of a trimethylamine and a water molecule, this reaction happening in the periplasmic space. The second set of reactions starts with a hydrogen interacting with a menaquinone oxidoreductase resulting in the release of two electrons being released into the inner membrane which then react with with 2 hydrogen ion and a menaquinone to produce a menaquinol. This menaquinol then reacts with a trimethylamine N-oxide reductase following the same steps as mentioned before. The third set of reactions starts with with formate interacting with a formate dehydrogenase-O resulting in a release of carbon dioxide and a hydrogen ion, this releases 2 electrons that interact with a menaquinone and two hydrogen ions. This releases a menaquinol which then reacts with a trimethylamine N-oxide reductase following the same steps as mentioned before

## References
PMID 7690854, PMID 9205837, PMID 9278503, PMID 8366049, PMID 8157582

Pathway: N-Oxide Electron Transfer (SMP0473598)